Cardiolipin Biosynthesis CL(11:0/11:0/23:0/i-24:0) (SMP0606449)

Organism: Rattus norvegicus
Category: Metabolite Pathway / Metabolic
Propagated by homology from SMP0182686

Description
Cardiolipin (CL) is an important component of the inner mitochondrial membrane where it constitutes about 20% of the total lipid composition. It is essential for the optimal function of numerous enzymes that are involved in mitochondrial energy metabolism (Wikipedia). Cardiolipin biosynthesis occurs mainly in the mitochondria, but there also exists an alternative synthesis route for CDP-diacylglycerol that takes place in the endoplasmic reticulum. This second route may supplement this pathway. All membrane-localized enzymes are coloured dark green in the image. First, dihydroxyacetone phosphate (or glycerone phosphate) from glycolysis is used by the cytosolic enzyme glycerol-3-phosphate dehydrogenase [NAD(+)] to synthesize sn-glycerol 3-phosphate. Second, the mitochondrial outer membrane enzyme glycerol-3-phosphate acyltransferase esterifies an acyl-group to the sn-1 position of sn-glycerol 3-phosphate to form 1-acyl-sn-glycerol 3-phosphate (lysophosphatidic acid or LPA). Third, the enzyme 1-acyl-sn-glycerol-3-phosphate acyltransferase converts LPA into phosphatidic acid (PA or 1,2-diacyl-sn-glycerol 3-phosphate) by esterifying an acyl-group to the sn-2 position of the glycerol backbone. PA is then transferred to the inner mitochondrial membrane to continue cardiolipin synthesis. Fourth, magnesium-dependent phosphatidate cytidylyltransferase catalyzes the conversion of PA into CDP-diacylglycerol. Fifth, CDP-diacylglycerol--glycerol-3-phosphate 3-phosphatidyltransferase synthesizes phosphatidylglycerophosphate (PGP). Sixth, phosphatidylglycerophosphatase and protein-tyrosine phosphatase dephosphorylates PGP to form phosphatidylglycerol (PG). Last, cardiolipin synthase catalyzes the synthesis of cardiolipin by transferring a phosphatidyl group from a second CDP-diacylglycerol to PG. It requires a divalent metal cation cofactor.

References
PMID 15057822, PMID 22673903, PMID 15489334, PMID 15632090